filtered-Reactions.tbl (DriesClose/Validation-PaRMMoSaHN): UDP-N-acetylmuramoyl-pentapeptide biosynthesis I (meso-diaminopimelate containing)
Organism: an organism or community that the file does not name
10 reactions and 9 genes.

1. glutamate racemase (rxn00193_c0), EC 5.1.1.3
   L-Glutamate ⇌ D-Glutamate  (cytosol)
   Genes: KMAKEL_07330

2. UDP-N-acetylmuramoyl-L-alanine:D-glutamate ligase(ADP-forming) (rxn02008_c0), EC 6.3.2.9
   ATP + D-Glutamate + UDP-N-acetylmuramoyl-L-alanine → H+ + ADP + Phosphate + UDP-N-acetylmuramoyl-L-alanyl-D-glutamate  (cytosol)
   Genes: KMAKEL_12925

3. UDP-N-acetylmuramoyl-L-alanyl-D-glutamate:(L)-meso-2,6-diaminoheptanedioate gamma-ligase (ADP-forming) (rxn02011_c0), EC 6.3.2.13
   ATP + meso-2,6-Diaminopimelate + UDP-N-acetylmuramoyl-L-alanyl-D-glutamate → H+ + ADP + Phosphate + UDP-N-acetylmuramoyl-L-alanyl-D-gamma-glutamyl-meso-2-6-diaminopimelate  (cytosol)
   Genes: KMAKEL_12770

4. UDP-N-acetylmuramoyl-L-alanyl-D-glutamyl-meso-2,6-diaminoheptanedioate:D-alanyl-D-alanine ligase(ADP-forming) (rxn03164_c0), EC 6.3.2.10
   ATP + Ala-Ala + UDP-N-acetylmuramoyl-L-alanyl-D-gamma-glutamyl-meso-2-6-diaminopimelate → H+ + ADP + Phosphate + UDP-N-acetylmuramoyl-L-alanyl-D-glutamyl-6-carboxy-L-lysyl-D-alanyl- D-alanine  (cytosol)
   Genes: KMAKEL_11520

5. Phosphoenolpyruvate:UDP-N-acetyl-D-glucosamine 1-carboxyvinyl-transferase (rxn00461_c0), EC 2.5.1.7
   Phosphoenolpyruvate + UDP-N-acetylglucosamine → Phosphate + UDP-N-acetylglucosamine enolpyruvate  (cytosol)
   Genes: KMAKEL_07950 or KMAKEL_12935

6. UDP-N-acetylmuramate:NADP+ oxidoreductase (rxn02284_c0), EC 1.3.1.98, 1.1.1.158
   H+ + NADH + UDP-N-acetylglucosamine enolpyruvate → NAD + UDP-MurNAc  (cytosol)
   Genes: KMAKEL_14550

7. UDP-N-acetylmuramate:L-alanine ligase (ADP-forming) (rxn02286_c0), EC 6.3.2.8
   ATP + L-Alanine + UDP-MurNAc → H+ + ADP + Phosphate + UDP-N-acetylmuramoyl-L-alanine  (cytosol)
   Genes: KMAKEL_06425

8. UDP-N-acetylmuramate:NADP+ oxidoreductase (rxn02285_c0), EC 1.3.1.98, 1.1.1.158
   H+ + NADPH + UDP-N-acetylglucosamine enolpyruvate → NADP + UDP-MurNAc  (cytosol)
   Genes: KMAKEL_14550

9. D-AlanineD-Alanine ligase (ADP-forming) (rxn00851_c0), EC 6.3.2.4
   ATP + 2 D-Alanine → H+ + ADP + Phosphate + Ala-Ala  (cytosol)
   Genes: KMAKEL_11515

10. UDP-N-acetylmuramoyl-L-alanyl-D-glutamyl-L-lysine:alanyl-D-alanine ligase (ADP-forming) (rxn03140_c0), EC 6.3.2.10
   ATP + Ala-Ala + UDP-N-acetylmuramoyl-L-alanyl-D-glutamyl-L-lysine → H+ + ADP + Phosphate + UDP-N-acetylmuramoyl-L-alanyl-D-glutamyl-L-lysyl-D-alanyl-D-alanine  (cytosol)
   Genes: KMAKEL_11520

Genes: KMAKEL_07330, KMAKEL_07950, KMAKEL_12935, KMAKEL_11515, KMAKEL_12925, KMAKEL_12770, KMAKEL_14550, KMAKEL_06425, KMAKEL_11520